Pathway: Valine, leucine and isoleucine degradation - Pseudoalteromonas sp. CuT4-3
KEGG pathway pscu00280
Organism: Pseudoalteromonas sp. CuT4-3 (Prokaryotes > Bacteria > other Gammaproteobacteria > Pseudoalteromonas)
Projected from a reference pathway through KEGG orthologs, so not all of it need apply to this organism.
Only part of this genome's gene assignments is listed here.
Class: Metabolism > Amino acid metabolism

[Reactions]
Enzyme N6-(dihydrolipoyl)lysine => Enzyme N6-(lipoyl)lysine. Enzyme N6-(dihydrolipoyl)lysine + NAD+ <=> Enzyme N6-(lipoyl)lysine + NADH + H+ (R07618, EC 1.8.1.4). Catalysed by dihydrolipoyl dehydrogenase: lpdA (VOI46_14475).
(S)-3-Hydroxyisobutyrate <=> (S)-Methylmalonate semialdehyde. (S)-3-Hydroxyisobutyrate + NAD+ <=> (S)-Methylmalonate semialdehyde + NADH + H+ (R05066, EC 1.1.1.31). Catalysed by 3-hydroxyisobutyrate dehydrogenase: mmsB (VOI46_07725).
